Skeletal Muscle ['T3(81437)'] (ACabbia/tissueModels-distance): Steroid biosynthesis
Organism: an organism or community that the file does not name
6 reactions and 7 genes.
The model file names no subsystems; reactions are grouped by the subsystem or pathway that their identifiers have in BiGG, VMH, KEGG or MetaCyc, so a group may be only a fragment of its pathway.

1. C-14 sterol reductase
   4,4-dimethyl-5alpha-cholesta-8,14,24-trien-3beta-ol + proton + NADPH(4-) → 14-demethyllanosterol + NADP(3-)  (endoplasmic reticulum)
   Genes: HGNC:11863

2. lanosterol synthase, EC 5.4.99.7
   (S)-2,3-epoxysqualene → lanosterol  (endoplasmic reticulum)
   Genes: HGNC:6708

3. mevalonate kinase (atp), EC 2.7.1.36
   ATP(4-) + (R)-mevalonate → (R)-5-phosphonatomevalonate(3-) + ADP(3-) + proton  (peroxisome)
   Genes: HGNC:7530

4. phosphomevalonate kinase, EC 2.7.4.2
   (R)-5-phosphonatomevalonate(3-) + ATP(4-) → (R)-5-diphosphomevalonic acid + ADP(3-)  (peroxisome)
   Genes: HGNC:9141

5. diphosphomevalonate decarboxylase, EC 4.1.1.33
   (R)-5-diphosphomevalonic acid + ATP(4-) → ADP(3-) + carbon dioxide + isopentenyl diphosphate(3-) + hydrogenphosphate  (peroxisome)
   Genes: HGNC:7529

6. isopentenyl-diphosphate D-isomerase, EC 5.3.3.2
   isopentenyl diphosphate(3-) ⇌ prenyl diphosphate(3-)  (peroxisome)
   Genes: HGNC:23487 or HGNC:5387